One subsystem of AGORA2 Lactobacillus paracasei subsp tolerans Lpl7, a genome-scale metabolic model of Lactobacillus paracasei subsp tolerans Lpl7, version 2.01: 4 reactions and 8 genes.
Reactions are grouped by the subsystem they have in other AGORA2 strains.

1. CDP-3,6-dideoxy-D-glucose 2-epimerase
   CDP-3,6-dideoxy-D-glucose ⇌ CDP-3,6-dideoxy-D-mannose  (cytoplasm)
   Genes: WP_003591292.1 or LPL7_RS09800

2. Glucose-1-Phosphate Thymidylyltransferase, EC 2.7.7.24
   dTTP + D-Glucose 1-phosphate + H+ → dTDP-glucose(2-) + Diphosphate  (cytoplasm)
   Genes: WP_013245902.1 or LPL7_RS09620

3. DTDPglucose 4, 6-Dehydratase, EC 4.2.1.46
   dTDP-glucose(2-) → dTDP-4-dehydro-6-deoxy-alpha-D-glucose(2-) + H2O  (cytoplasm)
   Genes: WP_003605603.1 or LPL7_RS09630

4. ATP:D-ribose-5-phosphate 1-phosphotransferase
   ATP + alpha-D-Ribose 5-phosphate ⇌ ADP + H+ + D-Ribose 1,5-bisphosphate  (cytoplasm)
   Genes: LPL7_RS10995 or WP_003590443.1

Genes: WP_003591292.1, LPL7_RS09800, WP_013245902.1, LPL7_RS09620, LPL7_RS10995, WP_003590443.1, WP_003605603.1, LPL7_RS09630

Subsystem: Nucleotide sugar metabolism